Glycolysis/gluconeogenesis in Dermacoccus nishinomiyaensis
Subsystem of Dermacoccus_nishinomiyaensis (opencobra/cobratoolbox), a genome-scale metabolic model of Dermacoccus nishinomiyaensis. It holds 29 reactions and 44 genes.

reaction | equation | compartment | EC | gene rule | PMID
ALCD2x: alcohol dehydrogenase (ethanol) | NAD+ + ethanol <=> H+ + NADH + acetaldehyde | cytosol | 1.1.1.1, 1.1.1.71 | (g.244937.CDS.330 or g.244937.CDS.2670 or g.244937.CDS.568 or g.244937.CDS.52 or g.244937.CDS.1190 or g.244937.CDS.848) or (g.244937.CDS.2670 or g.244937.CDS.330 or g.244937.CDS.1190 or g.244937.CDS.848 or g.244937.CDS.568 or g.244937.CDS.52) | -
ALDD2x: aldehyde dehydrogenase (acetaldehyde, NAD) | H2O + NAD+ + acetaldehyde => 2 H+ + NADH + acetate | cytosol | 1.2.1.3, 1.2.1.5 | g.244937.CDS.2256 or g.244937.CDS.182 or g.244937.CDS.440 or g.244937.CDS.2756 | -
ACS: acetyl-CoA synthetase | ATP + CoA + acetate => Acetyl-CoA + AMP + Diphosphate | cytosol | 6.2.1.1 | g.244937.CDS.2415 or g.244937.CDS.2523 or g.244937.CDS.1468 | -
PDHbr: pyruvate dehydrogenase (dihydrolipoamide) reversible | CoA + S-Acetyldihydrolipoamide <=> dihydrolipoamide + Acetyl-CoA | cytosol | 2.3.1.12, 2.3.1.168 | g.244937.CDS.799 | -
PDHc: pyruvate dehydrogenase (dihydrolipoamide dehydrogenase) | NAD+ + dihydrolipoamide => H+ + NADH + lipoamide | cytosol | - | g.244937.CDS.2220 or g.244937.CDS.1909 | -
PDHa: pyruvate dehydrogenase (lipoamide) | H+ + lipoamide + pyruvate => CO2 + S-Acetyldihydrolipoamide | cytosol | 1.2.4.1 | - | -
ENO: enolase | D-Glycerate 2-phosphate <=> H2O + Phosphoenolpyruvate | cytosol | 4.2.1.11 | g.244937.CDS.2490 or g.244937.CDS.2526 | -
PYK: pyruvate kinase | H+ + ADP + Phosphoenolpyruvate => ATP + pyruvate | cytosol | 2.7.1.40 | g.244937.CDS.1781 | -
LDH_L: L-lactate dehydrogenase | NAD+ + (S)-lactate <=> H+ + NADH + pyruvate | cytosol | 1.1.1.27 | g.244937.CDS.658 or g.244937.CDS.658 | -
FRUK: fructose-1-phosphate kinase | ATP + D-Fructose 1-phosphate => H+ + ADP + D-Fructose 1,6-bisphosphate | cytosol | 2.7.1.56 | g.244937.CDS.409 | -
FBA: fructose-bisphosphate aldolase | D-Fructose 1,6-bisphosphate <=> Glyceraldehyde 3-phosphate + Dihydroxyacetone phosphate | cytosol | 4.1.2.13 | g.244937.CDS.2153 | -
TPI: triose-phosphate isomerase | Dihydroxyacetone phosphate <=> Glyceraldehyde 3-phosphate | cytosol | 5.3.1.1 | g.244937.CDS.1574 | -
GAPD: glyceraldehyde-3-phosphate dehydrogenase | phosphate + NAD+ + Glyceraldehyde 3-phosphate <=> H+ + NADH + 3-Phospho-D-glyceroyl phosphate | cytosol | 1.2.1.12, 1.2.1.59 | g.244937.CDS.1933 | -
ACYP: acylphosphatase | H2O + 3-Phospho-D-glyceroyl phosphate => H+ + phosphate + 3-Phospho-D-glycerate | cytosol | 3.6.1.7 | g.244937.CDS.1872 | -
PGK: phosphoglycerate kinase | ATP + 3-Phospho-D-glycerate <=> ADP + 3-Phospho-D-glyceroyl phosphate | cytosol | 2.7.2.3 | g.244937.CDS.1003 | -
DPGM: Diphosphoglyceromutase | 3-Phospho-D-glyceroyl phosphate <=> H+ + 2,3-bisphosphonato-D-glycerate(5-) | cytosol | 5.4.2.4 | g.244937.CDS.2505 or g.244937.CDS.2791 | -
PGM: phosphoglycerate mutase | D-Glycerate 2-phosphate <=> 3-Phospho-D-glycerate | cytosol | 5.4.2.1, 5.4.2.11, 5.4.2.12 | g.244937.CDS.2775 or g.244937.CDS.541 or g.244937.CDS.1329 | -
FBP: fructose-bisphosphatase | H2O + D-Fructose 1,6-bisphosphate => phosphate + D-Fructose 6-phosphate | cytosol | 3.1.3.11 | g.244937.CDS.192 or g.244937.CDS.1590 | -
G6PI3: beta-D-Glucose 6-phosphate ketol-isomerase | beta-D-glucose 6-phosphate <=> D-Fructose 6-phosphate | cytosol | 5.3.1.9 | g.244937.CDS.996 | -
PFK: phosphofructokinase | ATP + D-Fructose 6-phosphate => H+ + ADP + D-Fructose 1,6-bisphosphate | cytosol | 2.7.1.11 | g.244937.CDS.155 | -
PGI: glucose-6-phosphate isomerase | D-Glucose 6-phosphate <=> D-Fructose 6-phosphate | cytosol | 5.3.1.9 | g.244937.CDS.996 | -
GALM1r: aldose 1-epimerase (glucose), reversible | beta D-glucose <=> D-glucose | cytosol | - | g.244937.CDS.301 or g.244937.CDS.1301 | -
HEX1: hexokinase (D-glucose:ATP) | ATP + D-glucose => H+ + ADP + D-Glucose 6-phosphate | cytosol | 2.7.1.1, 2.7.1.2 | g.244937.CDS.1356 | -
G6PI: alpha-D-Glucose 6-phosphate ketol-isomerase | D-Glucose 6-phosphate <=> beta-D-glucose 6-phosphate | cytosol | 5.1.3.15, 5.3.1.9 | g.244937.CDS.996 | -
PGMT: phosphoglucomutase | D-Glucose 1-phosphate <=> D-Glucose 6-phosphate | cytosol | 5.4.2.2, 5.4.2.5, 5.4.2.8 | g.244937.CDS.1097 | -
GLGC: glucose-1-phosphate adenylyltransferase | H+ + ATP + D-Glucose 1-phosphate => Diphosphate + ADP alpha-D-glucoside(2-) | cytosol | 2.7.7.27 | unknown gene and (g.244937.CDS.78 or g.244937.CDS.580 or g.244937.CDS.1206) | -
HEXb: ATPD-glucose 6-phosphotransferase | ATP + beta D-glucose => H+ + ADP + beta-D-glucose 6-phosphate | cytosol | - | g.244937.CDS.1356 | -
PEPCK: Phosphoenolpyruvate carboxykinase (GTP) | GTP + Oxaloacetate => CO2 + Phosphoenolpyruvate + GDP | cytosol | - | g.244937.CDS.822 or g.244937.CDS.1859 | -
PFK_2: Phosphofructokinase | ATP + D-Tagatose 6-phosphate => H+ + ADP + D-Tagatose 1,6-biphosphate | cytosol | 2.7.1.11, 2.7.1.144, 2.7.1.56 | g.244937.CDS.155 or g.244937.CDS.409 | -